One subsystem of MAG1 (Sahak212/metabolic_models), a genome-scale metabolic model of an organism or community that the file does not name: 30 reactions and 2 genes.

1. NAD+ phosphohydrolase, EC 3.6.1.23, 3.6.1.9, 3.6.1.19
   H2O + NAD => 2 H+ + AMP + Nicotinamide ribonucleotide  (cytosol)
   Genes: gnl_Prokka_MAG1_2_1348132_1348719
   KEGG R00103; MetaNetX MNXR101861

2. Nicotinamide ribonucleotide phosphohydrolase, EC 3.1.3.5
   H2O + Nicotinamide ribonucleotide => Phosphate + N-Ribosylnicotinamide  (cytosol)
   Genes: gnl_Prokka_MAG1_2_2034367_2033597
   KEGG R02323; MetaNetX MNXR101970

3. FAD nucleotidohydrolase, EC 3.6.1.23, 3.6.1.9, 3.6.1.19
   H2O + FAD => 2 H+ + AMP + FMN  (cytosol)
   Genes: gnl_Prokka_MAG1_2_1348132_1348719
   KEGG R00160; MetaNetX MNXR99209

4. Adenosine 5'-monophosphate phosphohydrolase, EC 3.1.3.5
   H2O + AMP => Phosphate + Adenosine  (cytosol)
   Genes: gnl_Prokka_MAG1_2_2034367_2033597
   KEGG R00183; MetaNetX MNXR102037

5. UDP-glucose glucophosphohydrolase, EC 3.6.1.23, 3.6.1.9, 3.6.1.19
   H2O + UDP-glucose => 2 H+ + UMP + Glucose-1-phosphate  (cytosol)
   Genes: gnl_Prokka_MAG1_2_1348132_1348719
   MetaNetX MNXR105070

6. Uridine 5'-monophosphate phosphohydrolase, EC 3.1.3.5
   H2O + UMP => Phosphate + Uridine  (cytosol)
   Genes: gnl_Prokka_MAG1_2_2034367_2033597
   KEGG R00963; MetaNetX MNXR102032

7. GTP diphosphohydrolase (diphosphate-forming), EC 3.6.1.23, 3.6.1.9, 3.6.1.19
   H2O + GTP => 2 H+ + PPi + GMP  (cytosol)
   Genes: gnl_Prokka_MAG1_2_1348132_1348719
   KEGG R00426; MetaNetX MNXR102052

8. Guanosine 5'-monophosphate phosphohydrolase, EC 3.1.3.5
   H2O + GMP => Phosphate + Guanosine  (cytosol)
   Genes: gnl_Prokka_MAG1_2_2034367_2033597
   KEGG R01227; MetaNetX MNXR100381

9. 3'-phosphoadenylyl-sulfate sulfohydrolase, EC 3.6.1.23, 3.6.1.9, 3.6.1.19
   H2O + 3-phosphoadenylylsulfate => 2 H+ + Adenosine 3-5-bisphosphate + Sulfate  (cytosol)
   Genes: gnl_Prokka_MAG1_2_1348132_1348719
   KEGG R00507; MetaNetX MNXR102378

10. Cytidine-5'-monophosphate phosphohydrolase, EC 3.1.3.5
   H2O + CMP => Phosphate + Cytidine  (cytosol)
   Genes: gnl_Prokka_MAG1_2_2034367_2033597
   KEGG R00511; MetaNetX MNXR102034

11. Uridine triphosphate pyrophosphohydrolase, EC 3.6.1.23, 3.6.1.9, 3.6.1.19
   H2O + UTP => 2 H+ + PPi + UMP  (cytosol)
   Genes: gnl_Prokka_MAG1_2_1348132_1348719
   KEGG R00662; MetaNetX MNXR102055

12. Inosine 5'-triphosphate pyrophosphohydrolase, EC 3.6.1.23, 3.6.1.9, 3.6.1.19
   H2O + ITP => 2 H+ + PPi + IMP  (cytosol)
   Genes: gnl_Prokka_MAG1_2_1348132_1348719
   KEGG R00720; MetaNetX MNXR102056

13. Inosine 5'-monophosphate phosphohydrolase, EC 3.1.3.5
   H2O + IMP => Phosphate + Inosine  (cytosol)
   Genes: gnl_Prokka_MAG1_2_2034367_2033597
   KEGG R01126; MetaNetX MNXR102030

14. Thymidylate 5'-phosphohydrolase, EC 3.1.3.5
   H2O + dTMP => Phosphate + Thymidine  (cytosol)
   Genes: gnl_Prokka_MAG1_2_2034367_2033597
   KEGG R01569; MetaNetX MNXR102035

15. 2'-Deoxycytidine 5'-monophosphate phosphohydrolase, EC 3.1.3.5
   H2O + dCMP => Phosphate + Deoxycytidine  (cytosol)
   Genes: gnl_Prokka_MAG1_2_2034367_2033597
   KEGG R01664; MetaNetX MNXR102033

16. 2'-Deoxyguanosine 5'-triphosphate diphosphohydrolase, EC 3.6.1.23, 3.6.1.9, 3.6.1.19
   H2O + dGTP => 2 H+ + PPi + dGMP  (cytosol)
   Genes: gnl_Prokka_MAG1_2_1348132_1348719
   KEGG R01855; MetaNetX MNXR102049

17. 2'-Deoxyguanosine 5'-monophosphate phosphohydrolase, EC 3.1.3.5
   H2O + dGMP => Phosphate + Deoxyguanosine  (cytosol)
   Genes: gnl_Prokka_MAG1_2_2034367_2033597
   KEGG R01968; MetaNetX MNXR102038

18. 2'-Deoxyadenosine 5'-monophosphate phosphohydrolase, EC 3.1.3.5
   H2O + dAMP => Phosphate + Deoxyadenosine  (cytosol)
   Genes: gnl_Prokka_MAG1_2_2034367_2033597
   KEGG R02088; MetaNetX MNXR102036

19. dUTP nucleotidohydrolase, EC 3.6.1.23, 3.6.1.9, 3.6.1.19
   H2O + dUTP => 2 H+ + PPi + dUMP  (cytosol)
   Genes: gnl_Prokka_MAG1_2_1348132_1348719
   KEGG R02100; MetaNetX MNXR97822

20. 2'-Deoxyuridine 5'-monophosphate phosphohydrolase, EC 3.1.3.5
   H2O + dUMP => Phosphate + Deoxyuridine  (cytosol)
   Genes: gnl_Prokka_MAG1_2_2034367_2033597
   KEGG R02102; MetaNetX MNXR102028

21. XTP pyrophosphohydrolase, EC 3.6.1.23, 3.6.1.9, 3.6.1.19
   H2O + XTP => 2 H+ + PPi + XMP  (cytosol)
   Genes: gnl_Prokka_MAG1_2_1348132_1348719
   KEGG R02720; MetaNetX MNXR102051

22. Xanthosine 5'-phosphate phosphohydrolase, EC 3.1.3.5
   H2O + XMP => Phosphate + Xanthosine  (cytosol)
   Genes: gnl_Prokka_MAG1_2_2034367_2033597
   KEGG R02719; MetaNetX MNXR102029

23. Deamino-NAD+ nucleotidohydrolase, EC 3.6.1.23, 3.6.1.9, 3.6.1.19
   H2O + Deamido-NAD => 2 H+ + AMP + Nicotinate ribonucleotide  (cytosol)
   Genes: gnl_Prokka_MAG1_2_1348132_1348719
   KEGG R03004; MetaNetX MNXR97624

24. Nicotinate D-ribonucleotide phosphohydrolase, EC 3.1.3.5
   H2O + Nicotinate ribonucleotide => Phosphate + Nicotinate D-ribonucleoside  (cytosol)
   Genes: gnl_Prokka_MAG1_2_2034367_2033597
   KEGG R03346; MetaNetX MNXR102027

25. Dephospho-CoA nucleotidohydrolase, EC 3.6.1.23, 3.6.1.9, 3.6.1.19
   H2O + Dephospho-CoA => 2 H+ + AMP + Phosphopantetheine  (cytosol)
   Genes: gnl_Prokka_MAG1_2_1348132_1348719
   KEGG R03036; MetaNetX MNXR97763

26. 2'-Deoxyinosine-5'-triphosphate pyrophosphohydrolase, EC 3.6.1.23, 3.6.1.9, 3.6.1.19
   H2O + dITP => 2 H+ + PPi + dIMP  (cytosol)
   Genes: gnl_Prokka_MAG1_2_1348132_1348719
   KEGG R03531; MetaNetX MNXR102050

27. 5'-nucleotidase (dIMP), EC 3.1.3.5
   H2O + dIMP => Phosphate + Deoxyinosine  (cytosol)
   Genes: gnl_Prokka_MAG1_2_2034367_2033597

28. 5'-ribonucleotide phosphohydrolase, EC 3.1.3.5
   H2O + 5'-Ribonucleotide => H+ + Phosphate + Ribonucleoside  (cytosol)
   Genes: gnl_Prokka_MAG1_2_2034367_2033597
   KEGG R07297; MetaNetX MNXR110972

29. Dinucleotide nucleotidohydrolase, EC 3.6.1.23, 3.6.1.9, 3.6.1.19
   H2O + Dinucleotide => 2 Mononucleotide  (cytosol)
   Genes: gnl_Prokka_MAG1_2_1348132_1348719
   KEGG R00056; MetaNetX MNXR106363

30. inosine triphosphate pyrophosphatase, EC 3.6.1.23, 3.6.1.9, 3.6.1.19
   H2O + 6-Thioinosine-5'-triphosphate => H+ + PPi + 6-Thioinosine 5'-monophosphate  (cytosol)
   Genes: gnl_Prokka_MAG1_2_1348132_1348719
   KEGG R08243; MetaNetX MNXR111800

Genes: gnl_Prokka_MAG1_2_1348132_1348719, gnl_Prokka_MAG1_2_2034367_2033597

Subsystem: tunicamycin biosynthesis